blankName (saracardoso/Metabolic_Models): Peptide metabolism (part 1 of 2)
Organism: Homo sapiens
242 reactions.

reaction | equation | compartment | EC | gene rule | PMID
MAR10981: Metabolism (Formation/Degradation) of AlaArgCys | 2 H2O + Alanyl-Arginyl-Cysteine → alanine + arginine + cysteine | cytosol | - | - | - Closed in the default model.
MAR10987: Metabolism (Formation/Degradation) of ArgAlaAla | arginine + D-alanyl-D-alanine → H2O + Arginyl-Alanyl-Alanine | cytosol | - | - | - Closed in the default model.
MAR10997: Metabolism (Formation/Degradation) of ArgGlyGly | arginine + Glycyl-Glycine → H2O + Arginyl-Glycyl-Glycine | cytosol | - | - | - Closed in the default model.
MAR10982: Metabolism (Formation/Degradation) of AlaArgGly | 2 H2O + Alanyl-Arginyl-Glycine → alanine + arginine + glycine | cytosol | - | - | - Closed in the default model.
MAR10983: Metabolism (Formation/Degradation) of AlaAsnLeu | 2 H2O + Alanyl-Asparaginyl-Leucine → alanine + asparagine + leucine | cytosol | - | - | - Closed in the default model.
MAR10984: Metabolism (Formation/Degradation) of AlaGlyLys | 2 H2O + Alanyl-Glycyl-Lysine → alanine + glycine + lysine | cytosol | - | - | - Closed in the default model.
MAR10985: Metabolism (Formation/Degradation) of AlaHisAla | 2 H2O + Alanyl-Histidyl-Alanine → 2 alanine + histidine | cytosol | - | - | - Closed in the default model.
MAR11142: Metabolism (Formation/Degradation) of ProHistyr | 2 H2O + Prolyl-Histidyl-Tyrosine ⇌ H+ + histidine + proline + tyrosine | cytosol | - | - | -
MAR10986: Metabolism (Formation/Degradation) of AlaLysThr | 2 H2O + Alanyl-Lysine-Threonine → alanine + lysine + threonine | cytosol | - | - | - Closed in the default model.
MAR10988: Metabolism (Formation/Degradation) of ArgAlaPhe | 2 H2O + Arginyl-Alanine-Phenylalanine → alanine + arginine + phenylalanine | cytosol | - | - | - Closed in the default model.
MAR10989: Metabolism (Formation/Degradation) of ArgAlaThr | 2 H2O + Arginyl-Alanyl-Threonine → alanine + arginine + threonine | cytosol | - | - | - Closed in the default model.
MAR10990: Metabolism (Formation/Degradation) of ArgArg | H2O + Arginyl-Arginine → 2 arginine | cytosol | - | - | - Closed in the default model.
MAR10991: Metabolism (Formation/Degradation) of ArgArgLys | 2 H2O + Arginyl-Arginyl-Lysine → 2 arginine + lysine | cytosol | - | - | - Closed in the default model.
MAR10992: Metabolism (Formation/Degradation) of ArgArgMet | 2 H2O + Arginyl-Arginyl-Metheonine → 2 arginine + methionine | cytosol | - | - | - Closed in the default model.
MAR10993: Metabolism (Formation/Degradation) of ArgCysGly | 2 H2O + Arginyl-Cystinyl-Glycine → arginine + cysteine + glycine | cytosol | - | - | - Closed in the default model.
MAR10994: Metabolism (Formation/Degradation) of ArgCysSer | 2 H2O + Arginyl-Cystinyl-Serine → arginine + cysteine + serine | cytosol | - | - | - Closed in the default model.
MAR10995: Metabolism (Formation/Degradation) of ArgGluGlu | 2 H2O + Arginyl-Glutamyl-Glutamate → arginine + 2 glutamate | cytosol | - | - | - Closed in the default model.
MAR10996: Metabolism (Formation/Degradation) of ArgGluPro | 2 H2O + Arginyl-Glutamyl-Proline → arginine + glutamate + proline | cytosol | - | - | - Closed in the default model.
MAR10998: Metabolism (Formation/Degradation) of ArgHisThr | 2 H2O + Arginyl-Histidyl-Threonine → arginine + histidine + threonine | cytosol | - | - | - Closed in the default model.
MAR10999: Metabolism (Formation/Degradation) of ArgLeuPhe | 2 H2O + Arginyl-Leucyl-Phenylalanine → arginine + leucine + phenylalanine | cytosol | - | - | - Closed in the default model.
MAR11000: Metabolism (Formation/Degradation) of ArgLysAsp | 2 H2O + Arginyl-Lysyl-Aspartate → arginine + aspartate + lysine | cytosol | - | - | - Closed in the default model.
MAR11001: Metabolism (Formation/Degradation) of ArgPheArg | 2 H2O + Arginyl-Phenylalanine-Arginine → 2 arginine + phenylalanine | cytosol | - | - | - Closed in the default model.
MAR11002: Metabolism (Formation/Degradation) of ArgProMet | 2 H2O + Arginyl-Prolyl-Methionine → arginine + methionine + proline | cytosol | - | - | - Closed in the default model.
MAR11003: Metabolism (Formation/Degradation) of ArgProThr | 2 H2O + Arginyl-Prolyl-Threonine → arginine + proline + threonine | cytosol | - | - | - Closed in the default model.
MAR11004: Metabolism (Formation/Degradation) of ArgSerSer | 2 H2O + Arginyl-Seryl-Serine → arginine + 2 serine | cytosol | - | - | - Closed in the default model.
MAR11005: Metabolism (Formation/Degradation) of ArgtyrVal | 2 H2O + Argtyrval → arginine + tyrosine + valine | cytosol | - | - | - Closed in the default model.
MAR11006: Metabolism (Formation/Degradation) of ArgValCys | 2 H2O + Arginyl-Valyl-Cysteine → arginine + cysteine + valine | cytosol | - | - | - Closed in the default model.
MAR11007: Metabolism (Formation/Degradation) of ArgValTrp | 2 H2O + Arginyl-Valyl-Tryptophan → arginine + tryptophan + valine | cytosol | - | - | - Closed in the default model.
MAR11177: Metabolism (Formation/Degradation) of TrpGlyLeu | tryptophan + Glycylleucine → H2O + Tryptophanyl-Glycyl-Leucine | cytosol | - | - | - Closed in the default model.
MAR11178: Metabolism (Formation/Degradation) of TrpGlyPhe | tryptophan + Glycyl-Phenylalanine → H2O + Tryptophanyl-Glycyl-Phenylalanine | cytosol | - | - | - Closed in the default model.
MAR11188: Metabolism (Formation/Degradation) of TrpProGly | tryptophan + L-Prolinylglycine → H+ + H2O + Tryptophanyl-Prolyl-Glycine | cytosol | - | - | - Closed in the default model.
MAR11008: Metabolism (Formation/Degradation) of AsnAsnArg | 2 H2O + Asparaginyl-Asparaginyl-Arginine → arginine + 2 asparagine | cytosol | - | - | - Closed in the default model.
MAR11009: Metabolism (Formation/Degradation) of AsnCysCys | 2 H2O + Asparaginyl-Cysteinyl-Cysteine → asparagine + 2 cysteine | cytosol | - | - | - Closed in the default model.
MAR11010: Metabolism (Formation/Degradation) of AsnMetPro | 2 H2O + Asparaginyl-Methionyl-Proline → asparagine + methionine + proline | cytosol | - | - | - Closed in the default model.
MAR11011: Metabolism (Formation/Degradation) of AsnPheAsp | 2 H2O + Asparaginyl-Phenylalanyl-Aspartate → asparagine + aspartate + phenylalanine | cytosol | - | - | - Closed in the default model.
MAR11012: Metabolism (Formation/Degradation) of AsnPheCys | 2 H2O + Asparaginyl-Phenylalanyl-Cysteine → asparagine + cysteine + phenylalanine | cytosol | - | - | - Closed in the default model.
MAR11013: Metabolism (Formation/Degradation) of AsntyrGly | 2 H2O + Asparaginyl-Tyrosyl-Glycine → asparagine + glycine + tyrosine | cytosol | - | - | - Closed in the default model.
MAR11014: Metabolism (Formation/Degradation) of AsntyrPhe | 2 H2O + Asparaginyl-Tyrosyl-Phenylalanine → asparagine + phenylalanine + tyrosine | cytosol | - | - | - Closed in the default model.
MAR11015: Metabolism (Formation/Degradation) of AsntyrThr | 2 H2O + Asparaginyl-Tyrosyl-Threonine → asparagine + threonine + tyrosine | cytosol | - | - | - Closed in the default model.
MAR11016: Metabolism (Formation/Degradation) of AspAlaArg | 2 H2O + Asparaginyl-Alanyl-Arginine → alanine + arginine + aspartate | cytosol | - | - | - Closed in the default model.
MAR11017: Metabolism (Formation/Degradation) of AspAsnGlu | 2 H2O + Aspartyl-Asparaginyl-Glutamate → asparagine + aspartate + glutamate | cytosol | - | - | - Closed in the default model.
MAR11018: Metabolism (Formation/Degradation) of AspGlu | H2O + Aspartyl-Glutamate → aspartate + glutamate | cytosol | - | - | - Closed in the default model.
MAR11019: Metabolism (Formation/Degradation) of AspGluPro | 2 H2O + Aspartyl-Glutamyl-Proline → aspartate + glutamate + proline | cytosol | - | - | - Closed in the default model.
MAR11020: Metabolism (Formation/Degradation) of AspGluTrp | 2 H2O + Aspartyl-Glutamyl-Tryptophan → aspartate + glutamate + tryptophan | cytosol | - | - | - Closed in the default model.
MAR11021: Metabolism (Formation/Degradation) of AspHisCys | 2 H2O + Aspartyl-Histidyl-Cysteine → aspartate + cysteine + histidine | cytosol | - | - | - Closed in the default model.
MAR11022: Metabolism (Formation/Degradation) of AspHisPro | 2 H2O + Aspartyl-Histidyl-Proline → aspartate + histidine + proline | cytosol | - | - | - Closed in the default model.
MAR11023: Metabolism (Formation/Degradation) of AspLysGlu | 2 H2O + Aspartyl-Lysyl-Glutamate → aspartate + glutamate + lysine | cytosol | - | - | - Closed in the default model.
MAR11024: Metabolism (Formation/Degradation) of AspLysHis | 2 H2O + Aspartyl-Lysyl-Histidine → aspartate + histidine + lysine | cytosol | - | - | - Closed in the default model.
MAR11025: Metabolism (Formation/Degradation) of AspMetAsp | 2 H2O + Aspartyl-Methionyl-Aspartate → 2 aspartate + methionine | cytosol | - | - | - Closed in the default model.
MAR11026: Metabolism (Formation/Degradation) of AspProLys | 2 H2O + Aspartyl-Prolyl-Lysine → aspartate + lysine + proline | cytosol | - | - | - Closed in the default model.
MAR11027: Metabolism (Formation/Degradation) of AspValAsn | 2 H2O + Aspartyl-Valyl-Asparagine → asparagine + aspartate + valine | cytosol | - | - | - Closed in the default model.
MAR11028: Metabolism (Formation/Degradation) of CysAsnMet | 2 H2O + Cystyl-Asparaginyl-Methionine → asparagine + cysteine + methionine | cytosol | - | - | - Closed in the default model.
MAR11029: Metabolism (Formation/Degradation) of CysAspPhe | 2 H2O + Cystyl-Aspartyl-Phenylalanine → aspartate + cysteine + phenylalanine | cytosol | - | - | - Closed in the default model.
MAR11030: Metabolism (Formation/Degradation) of CysCys | H2O + Cystyl-Cysteine → 2 cysteine | cytosol | - | - | - Closed in the default model.
MAR11031: Metabolism (Formation/Degradation) of CysGlnMet | 2 H2O + Cystyl-Glutaminyl-Methionine → cysteine + glutamine + methionine | cytosol | - | - | - Closed in the default model.
MAR11032: Metabolism (Formation/Degradation) of CysGluHis | 2 H2O + Cystyl-Glutamyl-Histidine → cysteine + glutamate + histidine | cytosol | - | - | - Closed in the default model.
MAR11033: Metabolism (Formation/Degradation) of CysGluTrp | 2 H2O + Cystyl-Glutamyl-Tryptophan → cysteine + glutamate + tryptophan | cytosol | - | - | - Closed in the default model.
MAR11034: Metabolism (Formation/Degradation) of CysLeuThr | 2 H2O + Cystyl-Leucyl-Threonine → cysteine + leucine + threonine | cytosol | - | - | - Closed in the default model.
MAR11035: Metabolism (Formation/Degradation) of CysSerMet | 2 H2O + Cystyl-Seryl-Methionine → cysteine + methionine + serine | cytosol | - | - | - Closed in the default model.
MAR11036: Metabolism (Formation/Degradation) of CystyrAsn | 2 H2O + Cystyl-Tyrosyl-Asparagine → asparagine + cysteine + tyrosine | cytosol | - | - | - Closed in the default model.
MAR11037: Metabolism (Formation/Degradation) of GlnAsnGln | 2 H2O + Glutaminyl-Asparaginyl-Glutamine → asparagine + 2 glutamine | cytosol | - | - | - Closed in the default model.
MAR11038: Metabolism (Formation/Degradation) of GlnHisHis | 2 H2O + Glutaminyl-Histidyl-Histidine → glutamine + 2 histidine | cytosol | - | - | - Closed in the default model.
MAR11039: Metabolism (Formation/Degradation) of GlnHisLys | 2 H2O + Glutaminyl-Histidyl-Lysine → glutamine + histidine + lysine | cytosol | - | - | - Closed in the default model.
MAR11040: Metabolism (Formation/Degradation) of GlnLysLys | 2 H2O + Glutaminyl-Lysyl-Lysine → glutamine + 2 lysine | cytosol | - | - | - Closed in the default model.
MAR11041: Metabolism (Formation/Degradation) of GlnLysTrp | 2 H2O + Glutaminyl-Lysyl-Tryptophan → glutamine + lysine + tryptophan | cytosol | - | - | - Closed in the default model.
MAR11042: Metabolism (Formation/Degradation) of GlnProGlu | 2 H2O + Glutaminyl-Prolyl-Glutamate → glutamate + glutamine + proline | cytosol | - | - | - Closed in the default model.
MAR11043: Metabolism (Formation/Degradation) of GlnTrpGlu | 2 H2O + Glutaminyl-Tryptophanyl-Glutamate → glutamate + glutamine + tryptophan | cytosol | - | - | - Closed in the default model.
MAR11044: Metabolism (Formation/Degradation) of GlntyrLeu | 2 H2O + Glutaminyl-Tyrosyl-Leucine → glutamine + leucine + tyrosine | cytosol | - | - | - Closed in the default model.
MAR11045: Metabolism (Formation/Degradation) of GluArgLeu | 2 H2O + Glutaminyl-Arginyl-Leucine → arginine + glutamate + leucine | cytosol | - | - | - Closed in the default model.
MAR11046: Metabolism (Formation/Degradation) of GluAsnLeu | 2 H2O + Glutaminyl-Asparaginyl-Leucine → asparagine + glutamate + leucine | cytosol | - | - | - Closed in the default model.
MAR11047: Metabolism (Formation/Degradation) of GluGlu | H2O + Glutamyl-Glutamate → 2 glutamate | cytosol | - | - | - Closed in the default model.
MAR11048: Metabolism (Formation/Degradation) of GluIleLys | 2 H2O + Glutamyl-Isoleucyl-Lysine → glutamate + isoleucine + lysine | cytosol | - | - | - Closed in the default model.
MAR11049: Metabolism (Formation/Degradation) of GluLeu | H2O + Glutamyl-Leucine → glutamate + leucine | cytosol | - | - | - Closed in the default model.
MAR11050: Metabolism (Formation/Degradation) of GluMet | H2O + Glutamyl-Methionine → glutamate + methionine | cytosol | - | - | - Closed in the default model.
MAR11051: Metabolism (Formation/Degradation) of GluMetHis | 2 H2O + Glutamyl-Methioninyl-Histidine → glutamate + histidine + methionine | cytosol | - | - | - Closed in the default model.
MAR11052: Metabolism (Formation/Degradation) of GluThr | H2O + Glutamyl-Threonine → glutamate + threonine | cytosol | - | - | - Closed in the default model.
MAR11053: Metabolism (Formation/Degradation) of GluThrLys | 2 H2O + Glutamyl-Threonyl-Lysine → glutamate + lysine + threonine | cytosol | - | - | - Closed in the default model.
MAR11054: Metabolism (Formation/Degradation) of GluTrpAla | 2 H2O + Glutamyl-Tryptophanyl-Alanine → alanine + glutamate + tryptophan | cytosol | - | - | - Closed in the default model.
MAR11055: Metabolism (Formation/Degradation) of GlyHisAsn | 2 H2O + Glycyl-Histidyl-Asparagine → asparagine + glycine + histidine | cytosol | - | - | - Closed in the default model.
MAR11056: Metabolism (Formation/Degradation) of GlyHisLys | 2 H2O + Glycyl-Histidyl-Lysine → glycine + histidine + lysine | cytosol | - | - | - Closed in the default model.
MAR11057: Metabolism (Formation/Degradation) of GlyLysCys | 2 H2O + Glycyl-Lysyl-Cysteine → cysteine + glycine + lysine | cytosol | - | - | - Closed in the default model.
MAR11058: Metabolism (Formation/Degradation) of GlyLysPhe | 2 H2O + Glycyl-Lysyl-Phenylalanine → glycine + lysine + phenylalanine | cytosol | - | - | - Closed in the default model.
MAR11059: Metabolism (Formation/Degradation) of GlytyrLys | 2 H2O + Glycyl-Tyrosyl-Lysine → glycine + lysine + tyrosine | cytosol | - | - | - Closed in the default model.
MAR11060: Metabolism (Formation/Degradation) of GlyValHis | 2 H2O + Glycyl-Valyl-Histidine → glycine + histidine + valine | cytosol | - | - | - Closed in the default model.
MAR11061: Metabolism (Formation/Degradation) of HisArgCys | 2 H2O + Histidyl-Arginyl-Cysteine → arginine + cysteine + histidine | cytosol | - | - | - Closed in the default model.
MAR11062: Metabolism (Formation/Degradation) of HisArgSer | 2 H2O + Histidyl-Arginyl-Serine → arginine + histidine + serine | cytosol | - | - | - Closed in the default model.
MAR11063: Metabolism (Formation/Degradation) of HisAsp | H2O + Histidyl-Aspartate → aspartate + histidine | cytosol | - | - | - Closed in the default model.
MAR11064: Metabolism (Formation/Degradation) of HisCysCys | 2 H2O + Histidyl-Cystyl-Cysteine → 2 cysteine + histidine | cytosol | - | - | - Closed in the default model.
MAR11065: Metabolism (Formation/Degradation) of HisGlnAla | 2 H2O + Histidyl-Glutaminyl-Alanine → alanine + glutamine + histidine | cytosol | - | - | - Closed in the default model.
MAR11066: Metabolism (Formation/Degradation) of HisGlu | H2O + Histidyl-Glutamate → glutamate + histidine | cytosol | - | - | - Closed in the default model.
MAR11067: Metabolism (Formation/Degradation) of HisGluGln | 2 H2O + Histidyl-Glutamyl-Glutamine → glutamate + glutamine + histidine | cytosol | - | - | - Closed in the default model.
MAR11068: Metabolism (Formation/Degradation) of HisGlyLys | 2 H2O + Histidyl-Lysyl-Lysine → glycine + histidine + lysine | cytosol | - | - | - Closed in the default model.
MAR11069: Metabolism (Formation/Degradation) of HisHisLys | 2 H2O + Histidyl-Histidyl-Lysine → 2 histidine + lysine | cytosol | - | - | - Closed in the default model.
MAR11070: Metabolism (Formation/Degradation) of HisLysAla | 2 H2O + Histidyl-Lysyl-Alanine → alanine + histidine + lysine | cytosol | - | - | - Closed in the default model.
MAR11071: Metabolism (Formation/Degradation) of HisLysGlu | 2 H2O + Histidyl-Lysyl-Glutamate → glutamate + histidine + lysine | cytosol | - | - | - Closed in the default model.
MAR11072: Metabolism (Formation/Degradation) of HisLysIle | 2 H2O + Histidyl-Lysyl-Isoleucine → histidine + isoleucine + lysine | cytosol | - | - | - Closed in the default model.
MAR11073: Metabolism (Formation/Degradation) of HisLysThr | 2 H2O + Histidyl-Lysyl-Threonine → histidine + lysine + threonine | cytosol | - | - | - Closed in the default model.
MAR11074: Metabolism (Formation/Degradation) of HisLysVal | 2 H2O + Histidyl-Lysyl-Valine → histidine + lysine + valine | cytosol | - | - | - Closed in the default model.
MAR11075: Metabolism (Formation/Degradation) of HisMet | H2O + Histidyl-Methionine → histidine + methionine | cytosol | - | - | - Closed in the default model.
MAR11076: Metabolism (Formation/Degradation) of HisMetGln | 2 H2O + Histidyl-Methionyl-Glutamine → glutamine + histidine + methionine | cytosol | - | - | - Closed in the default model.
MAR11077: Metabolism (Formation/Degradation) of HisPheArg | 2 H2O + Histidyl-Phenylalanyl-Arginine → arginine + histidine + phenylalanine | cytosol | - | - | - Closed in the default model.
MAR11078: Metabolism (Formation/Degradation) of HisProLys | 2 H2O + Histidyl-Prolyl-Lysine → histidine + lysine + proline | cytosol | - | - | - Closed in the default model.
MAR11079: Metabolism (Formation/Degradation) of HisTrpHis | 2 H2O + Histidyl-Tryptophanyl-Histidine → 2 histidine + tryptophan | cytosol | - | - | - Closed in the default model.
MAR11080: Metabolism (Formation/Degradation) of IleArgIle | 2 H2O + Isoleucyl-Arginyl-Isoleucine → arginine + 2 isoleucine | cytosol | - | - | - Closed in the default model.
MAR11081: Metabolism (Formation/Degradation) of IleAsnHis | 2 H2O + Isoleucyl-Asparaginyl-Histidine → asparagine + histidine + isoleucine | cytosol | - | - | - Closed in the default model.
MAR11082: Metabolism (Formation/Degradation) of IleAsp | H2O + Isolecyl-Aspartate → aspartate + isoleucine | cytosol | - | - | - Closed in the default model.
MAR11083: Metabolism (Formation/Degradation) of IleGlnGlu | 2 H2O + Isolecyl-Glutaminyl-Glutamate → glutamate + glutamine + isoleucine | cytosol | - | - | - Closed in the default model.
MAR11084: Metabolism (Formation/Degradation) of IleGlyArg | 2 H2O + Isolecyl-Glycyl-Arginine → arginine + glycine + isoleucine | cytosol | - | - | - Closed in the default model.
MAR11085: Metabolism (Formation/Degradation) of IleProLys | 2 H2O + Isolecyl-Prolyl-Lysine → isoleucine + lysine + proline | cytosol | - | - | - Closed in the default model.
MAR11086: Metabolism (Formation/Degradation) of IleSerArg | 2 H2O + Isolecyl-Seryl-Arginine → arginine + isoleucine + serine | cytosol | - | - | - Closed in the default model.
MAR11087: Metabolism (Formation/Degradation) of IleTrptyr | 2 H2O + Isolecyl-Tryptophanyl-Tyrosine → isoleucine + tryptophan + tyrosine | cytosol | - | - | - Closed in the default model.
MAR11088: Metabolism (Formation/Degradation) of LeuAlaArg | 2 H2O + Leucyl-Alanyl-Arginine → alanine + arginine + leucine | cytosol | - | - | - Closed in the default model.
MAR11089: Metabolism (Formation/Degradation) of LeuAsnAsp | 2 H2O + Leucyl-Asparaginyl-Aspartate → asparagine + aspartate + leucine | cytosol | - | - | - Closed in the default model.
MAR11090: Metabolism (Formation/Degradation) of LeuAspLys | 2 H2O + Leucyl-Aspartyl-Lysine → aspartate + leucine + lysine | cytosol | - | - | - Closed in the default model.
MAR11091: Metabolism (Formation/Degradation) of LeuLeuTrp | 2 H2O + Leucyl-Leucyl-Tryptophan → 2 leucine + tryptophan | cytosol | - | - | - Closed in the default model.
MAR11092: Metabolism (Formation/Degradation) of LeuPro | H2O + Leucyl-Proline → leucine + proline | cytosol | - | - | - Closed in the default model.
MAR11093: Metabolism (Formation/Degradation) of LeuProArg | 2 H2O + Leucyl-Prolyl-Arginine → arginine + leucine + proline | cytosol | - | - | - Closed in the default model.
MAR11094: Metabolism (Formation/Degradation) of LeuSerTrp | 2 H2O + Leucyl-Seryl-Tryptophan → leucine + serine + tryptophan | cytosol | - | - | - Closed in the default model.
MAR11095: Metabolism (Formation/Degradation) of LeuTrp | H2O + Leucyl-Tryptophan → leucine + tryptophan | cytosol | - | - | - Closed in the default model.
MAR11096: Metabolism (Formation/Degradation) of LeuTrpArg | 2 H2O + Leucyl-Tryptophanyl-Arginine → arginine + leucine + tryptophan | cytosol | - | - | - Closed in the default model.
MAR11097: Metabolism (Formation/Degradation) of Leutyrtyr | 2 H2O + Leucyl-Tyrosyl-Tyrosine → leucine + 2 tyrosine | cytosol | - | - | - Closed in the default model.
MAR11098: Metabolism (Formation/Degradation) of LeuVal | H2O + Leucyl-Valine → leucine + valine | cytosol | - | - | - Closed in the default model.